A KEGG organism pathway
Organism: Pyrococcus woesei (Prokaryotes > Archaea > Methanobacteriota > Pyrococcus)
Genes are placed on KEGG's reference pathway by orthology. The organism may not use every step.
Only part of this genome's gene assignments is listed here. (part 1 of 2)

Reaction sequence 1 (genes listed for only part of it)
1) Oxaloacetate <=> Phosphoenolpyruvate. GTP + Oxaloacetate <=> GDP + Phosphoenolpyruvate + CO2 (R00431, EC 4.1.1.32). Catalysed by phosphoenolpyruvate carboxykinase (GTP): ACMFNG_04440. Alternatively: ITP + Oxaloacetate <=> IDP + Phosphoenolpyruvate + CO2 (R00726, EC 4.1.1.32). Catalysed by phosphoenolpyruvate carboxykinase (GTP): ACMFNG_04440.
2) Phosphoenolpyruvate <=> 2-Phospho-D-glycerate. Reaction R00658.
3) 2-Phospho-D-glycerate <=> 3-Phospho-D-glycerate (R01518, EC 5.4.2.12). Catalysed by 2,3-bisphosphoglycerate-independent phosphoglycerate mutase: ACMFNG_02400.
4) 3-Phospho-D-glycerate <=> 3-Phospho-D-glyceroyl phosphate. Reaction R01512.
5) 3-Phospho-D-glyceroyl phosphate <=> D-Glyceraldehyde 3-phosphate. Reaction R01061 or R01063.
6) D-Glyceraldehyde 3-phosphate <=> Glycerone phosphate (R01015, EC 5.3.1.1). Catalysed by triosephosphate isomerase (TIM): tpiA (ACMFNG_02200).
7) Glycerone phosphate + D-Glyceraldehyde 3-phosphate <=> D-Fructose 1,6-bisphosphate. D-Fructose 1,6-bisphosphate <=> Glycerone phosphate + D-Glyceraldehyde 3-phosphate (R01068, EC 4.1.2.13). Catalysed by fructose 1,6-bisphosphate aldolase/phosphatase: fbp (ACMFNG_06545).
8) D-Fructose 1,6-bisphosphate <=> D-Fructose 6-phosphate. D-Fructose 1,6-bisphosphate + H2O <=> D-Fructose 6-phosphate + Orthophosphate (R00762, EC 3.1.3.11). Catalysed by fructose 1,6-bisphosphate aldolase/phosphatase: fbp.

Reaction sequence 2
1) UMP <=> UDP. ATP + UMP <=> ADP + UDP (R00158, EC 2.7.4.22). Catalysed by uridylate kinase: pyrH (ACMFNG_09930).
2) UDP <=> UTP. ATP + UDP <=> ADP + UTP (R00156, EC 2.7.4.6). Catalysed by nucleoside-diphosphate kinase: ndk (ACMFNG_07310).
3) UTP <=> CTP. ATP + UTP + Ammonia <=> ADP + Orthophosphate + CTP (R00571, EC 6.3.4.2). Catalysed by CTP synthase: pyrG (ACMFNG_01790). Alternatively: ATP + UTP + L-Glutamine + H2O <=> ADP + Orthophosphate + CTP + L-Glutamate (R00573, EC 6.3.4.2). Catalysed by CTP synthase: pyrG.
4) CTP <=> CDP. ATP + CDP <=> ADP + CTP (R00570, EC 2.7.4.6). Catalysed by nucleoside-diphosphate kinase: ndk.

Reaction sequence 3 (genes listed for only part of it)
1) Chorismate <=> Anthranilate. Chorismate + Ammonia <=> Anthranilate + Pyruvate + H2O (R00985, EC 4.1.3.27). Catalysed by anthranilate synthase component II: ACMFNG_01205. Alternatively: Chorismate + L-Glutamine <=> Anthranilate + Pyruvate + L-Glutamate (R00986, EC 4.1.3.27). Catalysed by anthranilate synthase component II: ACMFNG_01205.
2) Anthranilate <=> N-(5-Phospho-D-ribosyl)anthranilate. N-(5-Phospho-D-ribosyl)anthranilate + Diphosphate <=> Anthranilate + 5-Phospho-alpha-D-ribose 1-diphosphate (R01073, EC 2.4.2.18). Catalysed by anthranilate phosphoribosyltransferase: trpD (ACMFNG_01215).
3) N-(5-Phospho-D-ribosyl)anthranilate <=> 1-(2-Carboxyphenylamino)-1-deoxy-D-ribulose 5-phosphate. Reaction R03509.
4) 1-(2-Carboxyphenylamino)-1-deoxy-D-ribulose 5-phosphate <=> Indoleglycerol phosphate. Reaction R03508.
5) Indoleglycerol phosphate <=> L-Tryptophan. L-Serine + Indoleglycerol phosphate <=> L-Tryptophan + D-Glyceraldehyde 3-phosphate + H2O (R02722, EC 4.2.1.20). Catalysed by tryptophan synthase alpha chain: trpA (ACMFNG_01190).

Reaction sequence 4 (genes listed for only part of it)
1) Oxaloacetate + Acetyl-CoA <=> Citrate. Citrate + CoA <=> Acetyl-CoA + H2O + Oxaloacetate (R00351, EC 2.3.3.5). Catalysed by 2-methylcitrate synthase: gltA (ACMFNG_04000).
2) Citrate <=> Isocitrate. Citrate <=> cis-Aconitate + H2O (R01325, EC 4.2.1.3). Catalysed by aconitate hydratase A / 2-methylisocitrate dehydratase: acnA (ACMFNG_03990). Then: Isocitrate <=> cis-Aconitate + H2O (R01900, EC 4.2.1.3). Catalysed by aconitate hydratase A / 2-methylisocitrate dehydratase: acnA. Alternatively: Citrate <=> Isocitrate (R01324, EC 4.2.1.3). Catalysed by aconitate hydratase A / 2-methylisocitrate dehydratase: acnA.
3) Isocitrate <=> 2-Oxoglutarate. Reaction R01899 then R00268 or R00267 or R00709.

Reaction sequence 5
1) Dimethylallyl diphosphate + Isopentenyl diphosphate <=> Geranyl diphosphate. Dimethylallyl diphosphate + Isopentenyl diphosphate <=> Diphosphate + Geranyl diphosphate (R01658, EC 2.5.1.1). Catalysed by geranylgeranyl diphosphate synthase, type I: ACMFNG_08160.
2) Geranyl diphosphate + Isopentenyl diphosphate <=> trans,trans-Farnesyl diphosphate. Geranyl diphosphate + Isopentenyl diphosphate <=> Diphosphate + trans,trans-Farnesyl diphosphate (R02003, EC 2.5.1.10). Catalysed by geranylgeranyl diphosphate synthase, type I: ACMFNG_08160.
3) trans,trans-Farnesyl diphosphate + Isopentenyl diphosphate <=> Geranylgeranyl diphosphate. trans,trans-Farnesyl diphosphate + Isopentenyl diphosphate <=> Diphosphate + Geranylgeranyl diphosphate (R02061, EC 2.5.1.29). Catalysed by geranylgeranyl diphosphate synthase, type I: ACMFNG_08160.

Reaction sequence 6
1) D-Fructose 6-phosphate <=> D-arabino-Hex-3-ulose 6-phosphate. D-arabino-Hex-3-ulose 6-phosphate <=> D-Fructose 6-phosphate (R05339, EC 5.3.1.27). Catalysed by 3-hexulose-6-phosphate synthase / 6-phospho-3-hexuloisomerase: hxlAB (ACMFNG_04095).
2) D-arabino-Hex-3-ulose 6-phosphate <=> D-Ribulose 5-phosphate. D-Ribulose 5-phosphate + Formaldehyde <=> D-arabino-Hex-3-ulose 6-phosphate (R05338, EC 4.1.2.43). Catalysed by 3-hexulose-6-phosphate synthase / 6-phospho-3-hexuloisomerase: hxlAB.
3) D-Ribulose 5-phosphate <=> D-Ribose 5-phosphate. D-Ribose 5-phosphate <=> D-Ribulose 5-phosphate (R01056, EC 5.3.1.6). Catalysed by ribose 5-phosphate isomerase A: rpiA (ACMFNG_09155).

Reaction sequence 7 (genes listed for only part of it)
1) D-Fructose 6-phosphate <=> D-Glucosamine 6-phosphate. L-Glutamine + D-Fructose 6-phosphate <=> L-Glutamate + D-Glucosamine 6-phosphate (R00768, EC 2.6.1.16). Catalysed by glutamine---fructose-6-phosphate transaminase (isomerizing): glmS (ACMFNG_03765).
2) D-Glucosamine 6-phosphate <=> alpha-D-Glucosamine 1-phosphate. Reaction R02060.
3) alpha-D-Glucosamine 1-phosphate <=> N-Acetyl-alpha-D-glucosamine 1-phosphate. Acetyl-CoA + alpha-D-Glucosamine 1-phosphate <=> CoA + N-Acetyl-alpha-D-glucosamine 1-phosphate (R05332, EC 2.3.1.157). Catalysed by UDP-N-acetylglucosamine diphosphorylase / glucose-1-phosphate thymidylyltransferase / UDP-N-acetylgalactosamine diphosphorylase / glucosamine-1-phosphate N-acetyltransferase / galactosamine-1-phosphate N-acetyltransferase: glmU (ACMFNG_04165).
4) N-Acetyl-alpha-D-glucosamine 1-phosphate <=> UDP-N-acetyl-alpha-D-glucosamine. UTP + N-Acetyl-alpha-D-glucosamine 1-phosphate <=> Diphosphate + UDP-N-acetyl-alpha-D-glucosamine (R00416, EC 2.7.7.23). Catalysed by UDP-N-acetylglucosamine diphosphorylase / glucose-1-phosphate thymidylyltransferase / UDP-N-acetylgalactosamine diphosphorylase / glucosamine-1-phosphate N-acetyltransferase / galactosamine-1-phosphate N-acetyltransferase: glmU.

Reaction sequence 8 (genes listed for only part of it)
1) IMP <=> N6-(1,2-Dicarboxyethyl)-AMP. Reaction R01135.
2) N6-(1,2-Dicarboxyethyl)-AMP <=> AMP. N6-(1,2-Dicarboxyethyl)-AMP <=> Fumarate + AMP (R01083, EC 4.3.2.2). Catalysed by adenylosuccinate lyase: purB (ACMFNG_06255).
3) AMP => ADP. Reaction R00127 or R00333.
4) ADP <=> ATP. ATP + NDP <=> ADP + Nucleoside triphosphate (R00331, EC 2.7.4.6). Catalysed by nucleoside-diphosphate kinase: ndk.

Reaction sequence 9 (genes listed for only part of it)
1) 5-(2-Hydroxyethyl)-4-methylthiazole <=> 4-Methyl-5-(2-phosphooxyethyl)thiazole. ATP + 5-(2-Hydroxyethyl)-4-methylthiazole <=> ADP + 4-Methyl-5-(2-phosphooxyethyl)thiazole (R04448, EC 2.7.1.50). Catalysed by hydroxyethylthiazole kinase: thiM (ACMFNG_09540).
2) New starting compound: 4-Amino-5-hydroxymethyl-2-methylpyrimidine <=> 4-Amino-2-methyl-5-(phosphooxymethyl)pyrimidine. Reaction R03471.
3) 4-Amino-2-methyl-5-(phosphooxymethyl)pyrimidine <=> 4-Amino-5-hydroxymethyl-2-methylpyrimidine diphosphate. Reaction R04509.
4) 4-Amino-5-hydroxymethyl-2-methylpyrimidine diphosphate + 4-Methyl-5-(2-phosphooxyethyl)thiazole <=> Thiamin monophosphate. 4-Amino-5-hydroxymethyl-2-methylpyrimidine diphosphate + 4-Methyl-5-(2-phosphooxyethyl)thiazole <=> Diphosphate + Thiamin monophosphate (R03223, EC 2.5.1.3). Catalysed by thiamine-phosphate pyrophosphorylase: thiE (ACMFNG_09535).

Reaction sequence 10 (genes listed for only part of it)
1) Pyruvate <=> (S)-2-Acetolactate. Reaction R00226.
2) (S)-2-Acetolactate <=> 3-Hydroxy-3-methyl-2-oxobutanoic acid (R05071, EC 1.1.1.86). Catalysed by ketol-acid reductoisomerase: ilvC (ACMFNG_07335).
3) 3-Hydroxy-3-methyl-2-oxobutanoic acid => (R)-2,3-Dihydroxy-3-methylbutanoate. (R)-2,3-Dihydroxy-3-methylbutanoate + NADP+ <=> 3-Hydroxy-3-methyl-2-oxobutanoic acid + NADPH + H+ (R04440, EC 1.1.1.86). Catalysed by ketol-acid reductoisomerase: ilvC.
* Alternative to steps 2-3: (S)-2-Acetolactate => (R)-2,3-Dihydroxy-3-methylbutanoate. (R)-2,3-Dihydroxy-3-methylbutanoate + NADP+ <=> (S)-2-Acetolactate + NADPH + H+ (R04439, EC 1.1.1.86). Catalysed by ketol-acid reductoisomerase: ilvC.
4) (R)-2,3-Dihydroxy-3-methylbutanoate <=> 3-Methyl-2-oxobutanoic acid. (R)-2,3-Dihydroxy-3-methylbutanoate <=> 3-Methyl-2-oxobutanoic acid + H2O (R04441, EC 4.2.1.9). Catalysed by dihydroxy-acid dehydratase: ilvD (ACMFNG_07365).
5) 3-Methyl-2-oxobutanoic acid <=> L-Valine. Reaction R01214.
6) New starting compound: 2-Oxobutanoate <=> (S)-2-Aceto-2-hydroxybutanoate. Reaction R08648.
7) (S)-2-Aceto-2-hydroxybutanoate <=> (R)-3-Hydroxy-3-methyl-2-oxopentanoate (R05069, EC 1.1.1.86). Catalysed by ketol-acid reductoisomerase: ilvC.
8) (R)-3-Hydroxy-3-methyl-2-oxopentanoate => (R)-2,3-Dihydroxy-3-methylpentanoate. (R)-2,3-Dihydroxy-3-methylpentanoate + NADP+ <=> (R)-3-Hydroxy-3-methyl-2-oxopentanoate + NADPH + H+ (R05068, EC 1.1.1.86). Catalysed by ketol-acid reductoisomerase: ilvC.
9) (R)-2,3-Dihydroxy-3-methylpentanoate <=> (S)-3-Methyl-2-oxopentanoic acid. (R)-2,3-Dihydroxy-3-methylpentanoate <=> (S)-3-Methyl-2-oxopentanoic acid + H2O (R05070, EC 4.2.1.9). Catalysed by dihydroxy-acid dehydratase: ilvD.
10) (S)-3-Methyl-2-oxopentanoic acid <=> L-Isoleucine. Reaction R02199.

Reaction sequence 11 (genes listed for only part of it)
1) 5-Phospho-alpha-D-ribose 1-diphosphate <=> 1-(5-Phospho-D-ribosyl)-ATP. 1-(5-Phospho-D-ribosyl)-ATP + Diphosphate <=> ATP + 5-Phospho-alpha-D-ribose 1-diphosphate (R01071, EC 2.4.2.17). Catalysed by ATP phosphoribosyltransferase: hisG (ACMFNG_00935).
2) 1-(5-Phospho-D-ribosyl)-ATP <=> Phosphoribosyl-AMP. 1-(5-Phospho-D-ribosyl)-ATP + H2O <=> Phosphoribosyl-AMP + Diphosphate (R04035, EC 3.6.1.31). Catalysed by phosphoribosyl-AMP cyclohydrolase / phosphoribosyl-ATP pyrophosphohydrolase: hisIE (ACMFNG_00965).
3) Phosphoribosyl-AMP <=> 5-(5-Phospho-D-ribosylaminoformimino)-1-(5-phosphoribosyl)-imidazole-4-carboxamide. Phosphoribosyl-AMP + H2O <=> 5-(5-Phospho-D-ribosylaminoformimino)-1-(5-phosphoribosyl)-imidazole-4-carboxamide (R04037, EC 3.5.4.19). Catalysed by phosphoribosyl-AMP cyclohydrolase / phosphoribosyl-ATP pyrophosphohydrolase: hisIE.
4) 5-(5-Phospho-D-ribosylaminoformimino)-1-(5-phosphoribosyl)-imidazole-4-carboxamide <=> N-(5'-Phospho-D-1'-ribulosylformimino)-5-amino-1-(5''-phospho-D-ribosyl)-4-imidazolecarboxamide. Reaction R04640.
5) N-(5'-Phospho-D-1'-ribulosylformimino)-5-amino-1-(5''-phospho-D-ribosyl)-4-imidazolecarboxamide <=> D-erythro-1-(Imidazol-4-yl)glycerol 3-phosphate. N-(5'-Phospho-D-1'-ribulosylformimino)-5-amino-1-(5''-phospho-D-ribosyl)-4-imidazolecarboxamide + L-Glutamine <=> D-erythro-1-(Imidazol-4-yl)glycerol 3-phosphate + 1-(5'-Phosphoribosyl)-5-amino-4-imidazolecarboxamide + L-Glutamate (R04558, EC 4.3.2.10). Catalysed by imidazole glycerol-phosphate synthase subunit HisF: hisF (ACMFNG_00960); imidazole glycerol-phosphate synthase subunit HisH: hisH (ACMFNG_00950).
6) D-erythro-1-(Imidazol-4-yl)glycerol 3-phosphate <=> 3-(Imidazol-4-yl)-2-oxopropyl phosphate. Reaction R03457.
7) 3-(Imidazol-4-yl)-2-oxopropyl phosphate <=> L-Histidinol phosphate. Reaction R03243.
8) L-Histidinol phosphate <=> L-Histidinol. Reaction R03013.
9) L-Histidinol <=> L-Histidinal. L-Histidinol + NAD+ <=> L-Histidinal + NADH + H+ (R03012, EC 1.1.1.23). Catalysed by histidinol dehydrogenase: hisD (ACMFNG_00940).
10) L-Histidinal <=> L-Histidine. L-Histidinal + H2O + NAD+ <=> L-Histidine + NADH + H+ (R01163, EC 1.1.1.23). Catalysed by histidinol dehydrogenase: hisD.

Reaction sequence 12 (genes listed for only part of it)
1) L-Glutamine <=> Carbamoyl phosphate. 2 ATP + L-Glutamine + HCO3- + H2O <=> 2 ADP + Orthophosphate + L-Glutamate + Carbamoyl phosphate (R00575, EC 6.3.5.5). Catalysed by carbamoyl-phosphate synthase large subunit: carB (ACMFNG_01235); carbamoyl-phosphate synthase small subunit: carA (ACMFNG_01230).
2) Carbamoyl phosphate <=> N-Carbamoyl-L-aspartate. Carbamoyl phosphate + L-Aspartate <=> Orthophosphate + N-Carbamoyl-L-aspartate (R01397, EC 2.1.3.2). Catalysed by aspartate carbamoyltransferase catalytic subunit: pyrB (ACMFNG_06130); aspartate carbamoyltransferase regulatory subunit: pyrI (ACMFNG_06125).
3) N-Carbamoyl-L-aspartate <=> (S)-Dihydroorotate. (S)-Dihydroorotate + H2O <=> N-Carbamoyl-L-aspartate (R01993, EC 3.5.2.3). Catalysed by dihydroorotase: ACMFNG_03925.
4) (S)-Dihydroorotate <=> Orotate. Reaction R01867 or R01868 or R01869.
5) Orotate + 5-Phospho-alpha-D-ribose 1-diphosphate <=> Orotidine 5'-phosphate. Orotidine 5'-phosphate + Diphosphate <=> Orotate + 5-Phospho-alpha-D-ribose 1-diphosphate (R01870, EC 2.4.2.10). Catalysed by orotate phosphoribosyltransferase: pyrE (ACMFNG_07835).
6) Orotidine 5'-phosphate <=> UMP. Orotidine 5'-phosphate <=> UMP + CO2 (R00965, EC 4.1.1.23). Catalysed by orotidine-5'-phosphate decarboxylase: pyrF (ACMFNG_08225).

Reaction sequence 13 (genes listed for only part of it)
1) 3-Methyl-2-oxobutanoic acid <=> 2-Dehydropantoate. 5,10-Methylenetetrahydrofolate + 3-Methyl-2-oxobutanoic acid + H2O <=> Tetrahydrofolate + 2-Dehydropantoate (R01226, EC 2.1.2.11). Catalysed by 3-methyl-2-oxobutanoate hydroxymethyltransferase: panB (ACMFNG_08370).
2) 2-Dehydropantoate <=> (R)-Pantoate. Reaction R02472.
3) (R)-Pantoate <=> (R)-4-Phosphopantoate. Reaction R09378.
4) (R)-4-Phosphopantoate <=> D-4'-Phosphopantothenate. ATP + (R)-4-Phosphopantoate + beta-Alanine <=> AMP + Diphosphate + D-4'-Phosphopantothenate (R09379, EC 6.3.2.36). Catalysed by 4-phosphopantoate---beta-alanine ligase: ACMFNG_09830.
5) D-4'-Phosphopantothenate <=> (R)-4'-Phosphopantothenoyl-L-cysteine. CTP + D-4'-Phosphopantothenate + L-Cysteine <=> CMP + Diphosphate + (R)-4'-Phosphopantothenoyl-L-cysteine (R04231, EC 6.3.2.5). Catalysed by phosphopantothenoylcysteine decarboxylase / phosphopantothenate---cysteine ligase: coaBC (ACMFNG_10100).
6) (R)-4'-Phosphopantothenoyl-L-cysteine <=> Pantetheine 4'-phosphate. (R)-4'-Phosphopantothenoyl-L-cysteine <=> Pantetheine 4'-phosphate + CO2 (R03269, EC 4.1.1.36). Catalysed by phosphopantothenoylcysteine decarboxylase / phosphopantothenate---cysteine ligase: coaBC.
7) Pantetheine 4'-phosphate <=> Dephospho-CoA. ATP + Pantetheine 4'-phosphate <=> Diphosphate + Dephospho-CoA (R03035, EC 2.7.7.3). Catalysed by pantetheine-phosphate adenylyltransferase: coaD (ACMFNG_08065).
8) Dephospho-CoA <=> CoA. Reaction R12608.

Reaction sequence 14 (genes listed for only part of it)
1) Phosphoenolpyruvate + D-Erythrose 4-phosphate <=> 2-Dehydro-3-deoxy-D-arabino-heptonate 7-phosphate. Phosphoenolpyruvate + D-Erythrose 4-phosphate + H2O <=> 2-Dehydro-3-deoxy-D-arabino-heptonate 7-phosphate + Orthophosphate (R01826, EC 2.5.1.54). Catalysed by 3-deoxy-7-phosphoheptulonate synthase: aroF (ACMFNG_01115).
2) 2-Dehydro-3-deoxy-D-arabino-heptonate 7-phosphate <=> 3-Dehydroquinate. 2-Dehydro-3-deoxy-D-arabino-heptonate 7-phosphate <=> 3-Dehydroquinate + Orthophosphate (R03083, EC 4.2.3.4). Catalysed by 3-dehydroquinate synthase: aroB (ACMFNG_01120).
3) 3-Dehydroquinate <=> 3-Dehydroshikimate. Reaction R03084.
4) 3-Dehydroshikimate <=> Shikimate. Reaction R02413.
5) Shikimate <=> Shikimate 3-phosphate. Reaction R02412.
6) Shikimate 3-phosphate <=> 5-O-(1-Carboxyvinyl)-3-phosphoshikimate. Phosphoenolpyruvate + Shikimate 3-phosphate <=> Orthophosphate + 5-O-(1-Carboxyvinyl)-3-phosphoshikimate (R03460, EC 2.5.1.19). Catalysed by 3-phosphoshikimate 1-carboxyvinyltransferase: aroA (ACMFNG_01160).
7) 5-O-(1-Carboxyvinyl)-3-phosphoshikimate <=> Chorismate. 5-O-(1-Carboxyvinyl)-3-phosphoshikimate <=> Chorismate + Orthophosphate (R01714, EC 4.2.3.5). Catalysed by chorismate synthase: aroC (ACMFNG_01165).

Reaction sequence 15 (genes listed for only part of it)
1) ADP <=> dADP. Reaction R02017.
2) dADP <=> dATP. ATP + dADP <=> ADP + dATP (R01137, EC 2.7.4.6). Catalysed by nucleoside-diphosphate kinase: ndk.
3) New starting compound: GDP <=> dGDP. Reaction R02019.
4) dGDP <=> dGTP. ATP + dGDP <=> ADP + dGTP (R01857, EC 2.7.4.6). Catalysed by nucleoside-diphosphate kinase: ndk.
5) New starting compound: CDP <=> dCDP. Reaction R02024.
6) dCDP <=> dCTP. ATP + dCDP <=> ADP + dCTP (R02326, EC 2.7.4.6). Catalysed by nucleoside-diphosphate kinase: ndk.
7) New starting compound: UDP <=> dUDP. Reaction R02018.
8) dUDP <=> dUTP. ATP + dUDP <=> ADP + dUTP (R02331, EC 2.7.4.6). Catalysed by nucleoside-diphosphate kinase: ndk.

Reaction sequence 16 (genes listed for only part of it)
1) UDP <=> dUDP. Reaction R02018.
2) dUDP <=> dUTP. Reaction R02331 (ndk), as in step 8 of reaction sequence 15.
3) dUTP <=> dUMP. Reaction R02100.
4) dUMP <=> dTMP. 5,10-Methylenetetrahydrofolate + dUMP + NADPH + H+ <=> Tetrahydrofolate + dTMP + NADP+ (R06613, EC 2.1.1.148). Catalysed by thymidylate synthase (FAD): thyX (ACMFNG_05810).
5) dTMP <=> dTDP. ATP + dTMP <=> ADP + dTDP (R02094, EC 2.7.4.9). Catalysed by dTMP kinase: tmk (ACMFNG_01310).
6) dTDP <=> dTTP. ATP + dTDP <=> ADP + dTTP (R02093, EC 2.7.4.6). Catalysed by nucleoside-diphosphate kinase: ndk.

Reaction sequence 17 (genes listed for only part of it)
1) Ammonia <=> L-Glutamine. ATP + L-Glutamate + Ammonia <=> ADP + Orthophosphate + L-Glutamine (R00253, EC 6.3.1.2). Catalysed by glutamine synthetase: glnA (ACMFNG_05340).
2) L-Glutamine <=> Carbamoyl phosphate. Reaction R00575 (carB, carA), as in step 1 of reaction sequence 12.
3) Carbamoyl phosphate <=> L-Citrulline. Carbamoyl phosphate + L-Ornithine <=> Orthophosphate + L-Citrulline (R01398, EC 2.1.3.3). Catalysed by ornithine carbamoyltransferase: argF (ACMFNG_06105).
4) L-Citrulline <=> N-(L-Arginino)succinate. Reaction R01954.
5) N-(L-Arginino)succinate <=> L-Arginine. N-(L-Arginino)succinate <=> Fumarate + L-Arginine (R01086, EC 4.3.2.1). Catalysed by argininosuccinate lyase: argH (ACMFNG_04025).
6) L-Arginine <=> CO2 + Ammonia. Reaction R13308.

Reaction sequence 18 (genes listed for only part of it)
1) IMP <=> Xanthosine 5'-phosphate. Reaction R01130.
2) Xanthosine 5'-phosphate <=> GMP. ATP + Xanthosine 5'-phosphate + Ammonia <=> AMP + Diphosphate + GMP (R01230, EC 6.3.5.2). Catalysed by GMP synthase (glutamine-hydrolysing): ACMFNG_00180. Alternatively: ATP + Xanthosine 5'-phosphate + L-Glutamine + H2O <=> AMP + Diphosphate + GMP + L-Glutamate (R01231, EC 6.3.5.2). Catalysed by GMP synthase (glutamine-hydrolysing): ACMFNG_00180.
3) GMP <=> GDP. Reaction R00332.
4) GDP <=> GTP. ATP + GDP <=> ADP + GTP (R00330, EC 2.7.4.6). Catalysed by nucleoside-diphosphate kinase: ndk.

Reaction sequence 19 (genes listed for only part of it)
1) D-Fructose 6-phosphate + D-Glyceraldehyde 3-phosphate <=> D-Erythrose 4-phosphate + D-Xylulose 5-phosphate (R01067, EC 2.2.1.1). Catalysed by transketolase: ACMFNG_01105.
2) D-Erythrose 4-phosphate + D-Fructose 6-phosphate <=> Sedoheptulose 7-phosphate + D-Glyceraldehyde 3-phosphate. Reaction R08575.
3) Sedoheptulose 7-phosphate + D-Glyceraldehyde 3-phosphate <=> D-Ribose 5-phosphate + D-Xylulose 5-phosphate (R01641, EC 2.2.1.1). Catalysed by transketolase: ACMFNG_01105.
4) D-Xylulose 5-phosphate <=> D-Ribulose 5-phosphate. Reaction R01529.
5) D-Ribulose 5-phosphate <=> D-Ribose 5-phosphate. Reaction R01056 (rpiA), as in step 3 of reaction sequence 6.

Reaction sequence 20 (genes listed for only part of it)
1) D-Fructose 6-phosphate <=> D-Glucosamine 6-phosphate. Reaction R00768 (glmS), as in step 1 of reaction sequence 7.
2) D-Glucosamine 6-phosphate <=> D-Galactosamine 6-phosphate. Reaction R12220.
3) D-Galactosamine 6-phosphate <=> alpha-D-Galactosamine 1-phosphate. Reaction R12221.
4) alpha-D-Galactosamine 1-phosphate <=> N-Acetyl-alpha-D-galactosamine 1-phosphate. Acetyl-CoA + alpha-D-Galactosamine 1-phosphate <=> CoA + N-Acetyl-alpha-D-galactosamine 1-phosphate (R12242, EC 2.3.1.276). Catalysed by UDP-N-acetylglucosamine diphosphorylase / glucose-1-phosphate thymidylyltransferase / UDP-N-acetylgalactosamine diphosphorylase / glucosamine-1-phosphate N-acetyltransferase / galactosamine-1-phosphate N-acetyltransferase: glmU.
5) N-Acetyl-alpha-D-galactosamine 1-phosphate <=> UDP-N-acetyl-D-galactosamine. UTP + N-Acetyl-alpha-D-galactosamine 1-phosphate <=> Diphosphate + UDP-N-acetyl-D-galactosamine (R10183, EC 2.7.7.83). Catalysed by UDP-N-acetylglucosamine diphosphorylase / glucose-1-phosphate thymidylyltransferase / UDP-N-acetylgalactosamine diphosphorylase / glucosamine-1-phosphate N-acetyltransferase / galactosamine-1-phosphate N-acetyltransferase: glmU.

Reaction sequence 21
1) Starch <=> D-Glucose 1-phosphate. Starch + Orthophosphate <=> Amylose + D-Glucose 1-phosphate (R02111, EC 2.4.1.1). Catalysed by glycogen phosphorylase: malP (ACMFNG_00275); 4-alpha-glucanotransferase: amyA (ACMFNG_04350).

The pathway described above: Metabolic pathways - Pyrococcus woesei
KEGG pathway pwe01100
Class: Pathway map
